One subsystem of AGORA2 Bacillus cereus Q1, a genome-scale metabolic model of Bacillus cereus Q1, version 2.01: 21 reactions and 34 genes.

1. ATP:2-deoxy-5-hydroxymethylcytidine-5-diphosphate phosphotransferase
   2-Deoxy-5-hydroxymethylcytidine-5-diphosphate + ATP <=> 2-Deoxy-5-hydroxymethylcytidine-5-triphosphate + ADP  (cytosol)
   Genes: WP_000415887.1

2. Cytosine Deaminase, EC 3.5.4.1
   cytosine + H2O + H+ => Ammonium + uracil  (cytosol)
   Genes: BCQ_RS21825
   Rhea 20608; KEGG R00974; MetaNetX MNXR96927

3. Pyrimidine-Nucleoside Phosphorylase (Uracil), EC 2.4.2.2, 2.4.2.3
   phosphate + Uridine <=> alpha-D-Ribose 1-phosphate + uracil  (cytosol)
   Genes: WP_002081390.1 or BCQ_RS09565 or WP_001243079.1 or BCQ_RS19635
   Rhea 24391; KEGG R01876; MetaNetX MNXR103377

4. pyrimidine nucleoside phosphorylase cytosine, EC 2.4.2.2
   cytosine + alpha-D-Ribose 1-phosphate <=> Cytidine + phosphate  (cytosol)
   Genes: WP_002081390.1 or WP_001243079.1 or BCQ_RS19635 or BCQ_RS09565
   MetaNetX MNXR4547

5. Cytidine Deaminase, EC 3.5.4.5
   Cytidine + H2O + H+ => Ammonium + Uridine  (cytosol)
   Genes: (WP_000903440.1 or WP_001014347.1 or BCQ_RS13580 or WP_001019675.1 or BCQ_RS09570 or WP_000358525.1 or BCQ_RS20695) or BCQ_RS20105
   Rhea 16072; KEGG R01878; MetaNetX MNXR97039

6. dCTP aminohydrolase (dUMP-forming)
   dCTP + 2 H2O => dUMP + Ammonium + Diphosphate  (cytosol)
   Genes: WP_001019675.1 or WP_001014347.1 or BCQ_RS13580 or WP_000903440.1 or WP_000358525.1 or BCQ_RS20695 or BCQ_RS09570
   MetaNetX MNXR93919

7. 5-Nucleotidase (dUMP), EC 3.1.3.5, 3.1.3.89
   dUMP + H2O => Deoxyuridine + phosphate  (cytosol)
   Genes: BCQ_RS19710 or BCQ_RS14945
   Rhea 29358; KEGG R02102; MetaNetX MNXR102028

8. NAD dependent dihydoorotic acid dehydrogenase
   (S)-dihydroorotate + NAD+ => H+ + NADH + Orotate  (cytosol)
   Genes: 361100.6.3700_11.peg or 361100.6.3701_10.peg

9. Dihydropyrimidinase (5, 6-Dihydrouracil), EC 3.5.2.2
   5,6-dihydrouracil + H2O => N-carbamoyl-beta-alaninate + H+  (cytosol)
   Genes: BCQ_RS27370 or BCQ_RS10975 or BCQ_RS16415
   Rhea 16124; KEGG R02269; MetaNetX MNXR97432

10. DUTP Diphosphatase, EC 3.6.1.-, 3.6.1.23, 3.6.1.9
   dUTP + H2O => dUMP + H+ + Diphosphate  (cytosol)
   Genes: (WP_000959520.1 or BCQ_RS24930) or (BCQ_RS03760 or WP_001104267.1 or BCQ_RS12915 or WP_000796243.1 or WP_001104979.1 or BCQ_RS07365 or WP_000010587.1)
   Rhea 10251; KEGG R02100; MetaNetX MNXR97822

11. 5-Methylcytosine aminohydrolase, EC 3.5.4.1
   5-Methylcytosine + H2O + H+ => Ammonium + Thymine  (cytosol)
   Genes: BCQ_RS21825
   MetaNetX MNXR83288

12. 5, 6-Dihydrothymine:NAD+ Oxidoreductase, EC 1.3.1.1
   H+ + NADH + Thymine => 5,6-dihydrothymine + NAD+  (cytosol)
   Genes: BCQ_RS14045 or WP_000549201.1
   KEGG R01414; MetaNetX MNXR105323

13. Dihydropyrimidinase (Dihydrothymine), EC 3.5.2.2
   5,6-dihydrothymine + H2O => 3-Ureidoisobutyrate + H+  (cytosol)
   Genes: BCQ_RS27370 or BCQ_RS10975 or BCQ_RS16415
   MetaNetX MNXR97433

14. 5-Nucleotidase (UMP), EC 3.1.3.5
   H2O + UMP => phosphate + Uridine  (cytosol)
   Genes: BCQ_RS19710 or BCQ_RS14945
   Rhea 29362; KEGG R00963; MetaNetX MNXR102032

15. 5-Nucleotidase (CMP), EC 3.1.3.5, 3.1.3.91
   CMP + H2O => Cytidine + phosphate  (cytosol)
   Genes: BCQ_RS14945 or BCQ_RS19710
   Rhea 29370; KEGG R00511; MetaNetX MNXR102034

16. 5-Nucleotidase (dTMP), EC 3.1.3.35, 3.1.3.5, 3.1.3.89
   dTMP + H2O => phosphate + Thymidine  (cytosol)
   Genes: BCQ_RS14945 or BCQ_RS19710
   Rhea 11083; KEGG R01569; MetaNetX MNXR102035

17. 5, 6-Dihydrouracil:NAD+ Oxidoreductase, EC 1.3.1.1
   5,6-dihydrouracil + NAD+ => H+ + NADH + uracil  (cytosol)
   Genes: WP_000549201.1 or BCQ_RS14045
   MetaNetX MNXR5810

18. dCMP deaminase irreversible
   dCMP + H2O + H+ => dUMP + Ammonium  (cytosol)
   Genes: BCQ_RS20825

19. Deoxycytidine Deaminase, EC 3.5.4.5
   Deoxycytidine + H2O + H+ => Deoxyuridine + Ammonium  (cytosol)
   Genes: (BCQ_RS09570 or BCQ_RS20695 or WP_000358525.1 or WP_000903440.1 or WP_001019675.1 or WP_001014347.1 or BCQ_RS13580) or BCQ_RS20105
   Rhea 13436; KEGG R02485; MetaNetX MNXR97207

20. 5-Nucleotidase (dCMP), EC 3.1.3.5, 3.1.3.89
   dCMP + H2O => Deoxycytidine + phosphate  (cytosol)
   Genes: BCQ_RS14945 or BCQ_RS19710
   Rhea 29366; KEGG R01664; MetaNetX MNXR102033

21. ATP:Deoxycitidine 5-Phosphotransferase, EC 2.7.1.74
   ATP + Deoxycytidine => ADP + dCMP + H+  (cytosol)
   Genes: WP_001053585.1
   MetaNetX MNXR1459

Genes: WP_000415887.1, BCQ_RS21825, WP_000903440.1, WP_001014347.1, BCQ_RS13580, WP_001019675.1, BCQ_RS09570, WP_000358525.1, BCQ_RS20695, BCQ_RS20105, BCQ_RS20825, 361100.6.3700_11.peg, 361100.6.3701_10.peg, BCQ_RS27370, BCQ_RS10975, BCQ_RS16415, WP_000959520.1, BCQ_RS24930, BCQ_RS03760, WP_001104267.1, BCQ_RS12915, WP_000796243.1, WP_001104979.1, BCQ_RS07365, WP_000010587.1, BCQ_RS19710, BCQ_RS14945, WP_002081390.1, WP_001243079.1, BCQ_RS19635, BCQ_RS09565, WP_000549201.1, BCQ_RS14045, WP_001053585.1

Subsystem: Pyrimidine catabolism